# De Novo Triacylglycerol Biosynthesis TG(i-22:0/i-13:0/10:0) (PW167116)

Organism: Bos taurus
Category: Metabolic
Propagated by homology from PW043034

## Description
A triglyceride (TG, triacylglycerol, TAG, or triacylglyceride) is an ester derived from glycerol and three fatty acids. Triglycerides are the main constituents of body fat in humans and other animals, as well as vegetable fat. They are also present in the blood to enable the bidirectional transference of adipose fat and blood glucose from the liver, and are a major component of human skin oils. (Wikipedia) De novo biosynthesis of triglycerides is also known as the phosphatidic acid pathway, and it is mainly associated with the liver and adipose tissue. All membrane-localized enzymes are coloured dark green in the image. First, dihydroxyacetone phosphate (or glycerone phosphate) from glycolysis is used by the cytosolic enzyme glycerol-3-phosphate dehydrogenase [NAD(+)] to synthesize sn-glycerol 3-phosphate. Second, the mitochondrial outer membrane enzyme glycerol-3-phosphate acyltransferase esterifies an acyl-group to the sn-1 position of sn-glycerol 3-phosphate to form 1-acyl-sn-glycerol 3-phosphate (lysophosphatidic acid or LPA). The next three steps are localized to the endoplasmic reticulum membrane. The enzyme 1-acyl-sn-glycerol-3-phosphate acyltransferase converts LPA into phosphatidic acid (1,2-diacyl-sn-glycerol 3-phosphate) by esterifying an acyl-group to the sn-2 position of the glycerol backbone. Next, magnesium-dependent phosphatidate phosphatase catalyzes the conversion of phosphatidic acid into diacylglycerol. Last, the enzyme diacylglycerol O-acyltransferase synthesizes triacylglycerol from diacylglycerol and a fatty acyl-CoA.

## Reactions among these elements
1. Dihydroxyacetone phosphate + NADH => Glycerol 3-phosphate + NAD; enzyme: Glycerol-3-phosphate dehydrogenase [NAD(+)], cytoplasmic (GPD1)
2. Isodocosanoyl-CoA + Glycerol 3-phosphate => Coenzyme A + LysoPA(i-22:0/0:0); enzyme: Glycerol-3-phosphate acyltransferase (GNPAT)
3. LysoPA(i-22:0/0:0) + Isotridecanoyl-CoA => Coenzyme A + PA(i-22:0/i-13:0); enzyme: 1-Acyl-sn-glycerol-3-phosphate acyltransferase (AGPAT1)
4. PA(i-22:0/i-13:0) + Water => DG(i-22:0/i-13:0/0:0) + Phosphate; enzyme: Phosphatidate phosphatase
5. DG(i-22:0/i-13:0/0:0) + Decanoyl-CoA => TG(i-22:0/i-13:0/10:0) + Coenzyme A; enzyme: Diacylglycerol O-acyltransferase

## Proteins
Glycerol-3-phosphate dehydrogenase [NAD(+)], cytoplasmic (GPD1, Q5EA88)

## Metabolites
Coenzyme A; Decanoyl-CoA; DG(i-22:0/i-13:0/0:0); Dihydroxyacetone phosphate; Glycerol 3-phosphate; Hydrogen Ion; Isodocosanoyl-CoA; Isotridecanoyl-CoA; LysoPA(i-22:0/0:0); NAD; NADH; PA(i-22:0/i-13:0); Phosphate; TG(i-22:0/i-13:0/10:0); Water